One subsystem of AGORA2 Escherichia coli KTE221, a genome-scale metabolic model of Escherichia coli KTE221, version 2.01: 21 reactions and 26 genes.

1. L-aspartate oxidase, EC 1.4.3.16
   L-aspartate + H2O + O2 => Hydrogen peroxide + Ammonium + Oxaloacetate  (cytosol)
   Genes: A17G_RS03750 or WP_001094499.1

2. L-aspartate oxidase, EC 1.4.3.16
   L-aspartate + Fumarate => H+ + Iminoaspartate + Succinate  (cytosol)

3. quinolinate synthase, EC 4.1.99.-
   Dihydroxyacetone phosphate + Iminoaspartate => 2 H2O + phosphate + quinolinate(2-)  (cytosol)
   Genes: 1181767.3.1024.peg

4. Nicotinate-Nucleotide Diphosphorylase (Carboxylating), EC 2.4.2.19
   2 H+ + 5-Phospho-alpha-D-ribose 1-diphosphate + quinolinate(2-) => CO2 + Nicotinate D-ribonucleotide + Diphosphate  (cytosol)
   Genes: 1181767.3.243.peg

5. Nicotinate-Nucleotide Adenylyltransferase, EC 2.7.7.1, 2.7.7.18
   ATP + H+ + Nicotinate D-ribonucleotide => Deamino-NAD+ + Diphosphate  (cytosol)
   Genes: 1181767.3.924_4.peg

6. NAD synthase (nh3), EC 6.3.1.5, 6.3.5.1
   ATP + Deamino-NAD+ + Ammonium => AMP + H+ + NAD+ + Diphosphate  (cytosol)
   Genes: 1181767.3.2192.peg

7. NAD Synthase (Glutamine-Hydrolysing), EC 6.3.5.1
   ATP + Deamino-NAD+ + L-glutamine + H2O => AMP + L-glutamate + H+ + NAD+ + Diphosphate  (cytosol)
   Genes: WP_000970134.1

8. Deamino-NAD+ Nucleotidohydrolase, EC 3.6.1.9
   Deamino-NAD+ + H2O <=> AMP + 2 H+ + Nicotinate D-ribonucleotide  (cytosol)
   Genes: WP_001324361.1

9. Nicotinate-nucleotide dimethylbenzimidazole phosphoribosyltransferase, EC 2.4.2.21
   5,6-Dimethylbenzimidazole + Nicotinate D-ribonucleotide => N1-(5-Phospho-alpha-D-ribosyl)-5,6-dimethylbenzimidazole + H+ + Nicotinate  (cytosol)
   Genes: WP_001193786.1 or A17G_RS06610

10. NAPRTase, EC 2.4.2.11
   H+ + Nicotinate + 5-Phospho-alpha-D-ribose 1-diphosphate => Nicotinate D-ribonucleotide + Diphosphate  (cytosol)
   Genes: WP_001323688.1 or A17G_RS12625

11. Nicotinate D-Ribonucleotide Phosphohydrolase, EC 3.1.3.-, 3.1.3.5
   H2O + Nicotinate D-ribonucleotide => Nicotinate D-ribonucleoside + phosphate  (cytosol)
   Genes: A17G_RS14965

12. nucleotide phosphatase, EC 2.4.2.1
   H+ + Nicotinate + alpha-D-Ribose 1-phosphate <=> Nicotinate D-ribonucleoside + phosphate  (cytosol)
   Genes: A17G_RS22990 or WP_000224877.1

13. L-aspartate oxidase, EC 1.4.3.16
   L-aspartate + O2 => Hydrogen peroxide + H+ + Iminoaspartate  (cytosol)
   Genes: 1181767.3.3078.peg

14. NAD diphosphatase, EC 3.6.1.22, 3.6.1.9
   H2O + NAD+ => AMP + 2 H+ + NMN  (cytosol)
   Genes: WP_001324361.1

15. nicotinamide-nucleotide adenylyltransferase, EC 2.7.7.1, 2.7.7.18
   ATP + H+ + NMN => NAD+ + Diphosphate  (cytosol)
   Genes: A17G_RS22960 or A17G_RS14020

16. NMN phosphatase, EC 3.1.3.2
   ADP + H+ + NMN => ATP + N-Ribosylnicotinamide  (cytosol)
   Genes: A17G_RS22960 or A17G_RS22805

17. Purine-Nucleoside Phosphorylase, EC 2.4.2.-, 2.4.2.1
   phosphate + N-Ribosylnicotinamide <=> H+ + Nicotinamide + alpha-D-Ribose 1-phosphate  (cytosol)
   Genes: A17G_RS22990 or WP_000224877.1

18. nicotinamidase, EC 3.5.1.19
   H2O + Nicotinamide => Nicotinate + Ammonium  (cytosol)
   Genes: A17G_RS07810

19. NAD Kinase, EC 2.7.1.23
   ATP + NAD+ => ADP + H+ + NADP+  (cytosol)
   Genes: A17G_RS03565

20. NAD kinase (dTTP), EC 2.7.1.23
   dTTP + NAD+ => dTDP + H+ + NADP+  (cytosol)
   Genes: A17G_RS03565

21. NAD(P) transhydrogenase (B-specific), EC 1.6.1.1
   NAD+ + NADPH <=> NADH + NADP+  (cytosol)
   Genes: (A17G_RS18435 or WP_001120810.1) or A17G_RS08630 or (WP_000014036.1 or A17G_RS08635)

Subsystem: NAD metabolism